One subsystem of Model Exported from COBRA Toolbox (emilpaulitz/PCM), a genome-scale metabolic model of an organism or community that the file does not name: 4 reactions and 2 genes.

reaction | equation | compartment | EC | gene rule | PMID
ATP:GDP phosphotransferase | Adenosine 5-triphosphate + Guanosine diphosphate => Adenosine 5-diphosphate + Guanosine triphosphate | chloroplast | 2.7.4.6 | ATJea_5G62020 | -
ATP:GMP phosphotransferase | Adenosine 5-triphosphate + GMP <=> Adenosine 5-diphosphate + Guanosine diphosphate + 2 H+, proton | chloroplast | 2.7.4.8 | At3g06200 | -
IMP:NAD+ oxidoreductase | H2O, water + NAD+ + H+, proton + Inosine 5-Monophosphate <=> NADH + Xanthosine 5'-phosphate | chloroplast | 1.1.1.205 | - | -
xanthosine-5'-phosphate:L-glutamine amido-ligase (AMP-forming) | H2O, water + Adenosine 5-triphosphate + Glutamine + Xanthosine 5'-phosphate => Diphosphate, Pyrophosphate + Adenosine 5-monophosphate + Glutamate + 2 H+, proton + GMP | chloroplast | 6.3.5.2 | - | -

Subsystem: MetaCyc:guanosine ribonucleotides de novo biosynthesis